One subsystem of lane122s000524_shovill (franciscozorrilla/soil_auxo), a genome-scale metabolic model of an organism or community that the file does not name: 6 reactions and 17 genes.
The model file names no subsystems; reactions are grouped by the subsystem or pathway that their identifiers have in BiGG, VMH, KEGG or MetaCyc, so a group may be only a fragment of its pathway.

1. FMN reductase  NADPH dependent
   FMN C17H19N4O9P + H+ + Nicotinamide adenine dinucleotide phosphate - reduced → Flavin mononucleotide reduced C17H21N4O9P + Nicotinamide adenine dinucleotide phosphate  (cytosol)
   Genes: contig00001_229

2. Heme O synthase, EC 2.5.1.-
   Farnesyl diphosphate + H2O + Protoheme → Heme O C49H56FeN4O5 + Diphosphate  (cytosol)
   Genes: contig00002_189

3. Menaquinol oxidase  71 protons
   2 H+ [cytosol] + Menaquinol 7 [cytosol] + 0.5 O2 [cytosol] → H2O [cytosol] + 2 H+ [extracellular space] + Menaquinone 7 [cytosol]
   Genes: (contig00001_501 and contig00001_502) or (contig00007_271 and contig00007_272)

4. NADH dehydrogenase  Menaquinone 7  no proton
   H+ + Menaquinone 7 + Nicotinamide adenine dinucleotide - reduced → Menaquinol 7 + Nicotinamide adenine dinucleotide  (cytosol)
   Genes: contig00008_210 or contig00008_222 or contig00008_83

5. Menauinol oxidase  72 protons
   4 H+ [cytosol] + Menaquinol 7 [cytosol] + 0.5 O2 [cytosol] → H2O [cytosol] + 4 H+ [extracellular space] + Menaquinone 7 [cytosol]
   Genes: contig00009_162 and contig00009_163 and contig00009_164 and contig00009_165

6. Nitrate reductase
   2 H+ [cytosol] + Menaquinol 7 [cytosol] + Nitrate [cytosol] → H2O [cytosol] + 2 H+ [extracellular space] + Menaquinone 7 [cytosol] + Nitrite [cytosol]
   Genes: contig00013_34 or (contig00001_668 and contig00001_669 and contig00001_670)

Genes: contig00001_501, contig00001_502, contig00007_271, contig00007_272, contig00009_162, contig00009_163, contig00009_164, contig00009_165, contig00001_229, contig00002_189, contig00008_210, contig00008_222, contig00008_83, contig00013_34, contig00001_668, contig00001_669, contig00001_670

Subsystem: Membrane bioenergetics